A KEGG organism pathway
Organism: Rickettsia bellii OSU 85-389 (Prokaryotes > Bacteria > Alphaproteobacteria > Rickettsia)
The steps and any description are KEGG's general ones. This genome's genes are matched to them by orthology.

Genes:
* A1I_00335: Endonuclease III [K10773; EC 3.2.2.-, 4.2.99.18]
* A1I_05810: 3-methyladenine DNA glycosylase [K03652; EC 3.2.2.21]
* A1I_06720: Formamidopyrimidine-DNA glycosidase [K10563; EC 3.2.2.23, 4.2.99.18]
* A1I_00935: Uracil-DNA glycosylase [K21929; EC 3.2.2.27]
* A1I_06510: Exodeoxyribonuclease III [K01142; EC 3.1.11.2]
* A1I_06800: Exodeoxyribonuclease III [K01142; EC 3.1.11.2]
* A1I_06330: Single-stranded-DNA-specific exonuclease RecJ [K07462; EC 3.1.-.-]
* ligA (A1I_06890): NAD-dependent DNA ligase LigA [K01972; EC 6.5.1.2]

This pathway is Base excision repair - Rickettsia bellii OSU 85-389.
KEGG pathway rbo03410
Class: Genetic Information Processing > Replication and repair

Base excision repair (BER) is the predominant DNA damage repair pathway for the processing of small base lesions, derived from oxidation and alkylation damages. BER is normally defined as DNA repair initiated by lesion-specific DNA glycosylases and completed by either of the two sub-pathways: short-patch BER where only one nucleotide is replaced and long-patch BER where 2-13 nucleotides are replaced. Each sub-pathway of BER relies on the formation of protein complexes that assemble at the site of the DNA lesion and facilitate repair in a coordinated fashion. This process of complex formation appears to provide an increase in specificity and efficiency to the BER pathway, thereby facilitating the maintenance of genome integrity by preventing the accumulation of highly toxic repair intermediates.
